Miscellaneous in Cutibacterium acnes HL063PA1
Subsystem of AGORA2 Cutibacterium acnes HL063PA1, a genome-scale metabolic model of Cutibacterium acnes HL063PA1, version 2.01. It holds 13 reactions and 20 genes.

1. Amide hydrolase
   Amide + H2O <=> R total + Ammonium  (cytosol)
   Genes: WP_002517003.1

2. cyclic 2,3-diphosphoglycerate synthase
   2,3-bisphosphonato-D-glycerate(5-) + ATP + H+ <=> ADP + Cyclic 2,3-bisphospho-D-glycerate + phosphate  (cytosol)
   Genes: WP_002518734.1 or HMPREF9611_RS07275

3. D-Glyceraldehyde 3-phosphate phosphatase
   L-arginine + Glyceraldehyde 3-phosphate <=> H+ + L-N2-(2-Carboxyethyl)arginine + phosphate  (cytosol)
   Genes: HMPREF9611_RS01580 or WP_002516796.1

4. Carboxylic Acid Dissociation, EC 4.2.1.1
   CO2 + H2O <=> H+ + Bicarbonate  (cytosol)
   Genes: WP_002534342.1 or WP_002516436.1

5. Peptidylproline Cis-Trans-Isomerase, EC 5.2.1.8
   Peptidylproline-(Omega=0) <=> Peptidylproline-(Omega=180)  (cytosol)
   Genes: WP_002524421.1

6. alcohol:NAD+ oxidoreductase
   2-Hydroxymethylnaphthalene + NAD+ <=> 2-Naphthaldehyde + H+ + NADH  (cytosol)
   Genes: WP_002515577.1 or HMPREF9611_RS08860 or WP_002516672.1 or HMPREF9611_RS10725 or HMPREF9611_RS06390 or HMPREF9611_RS02330

7. alcohol:NAD+ oxidoreductase
   1-Hydroxymethylnaphthalene + NAD+ <=> 1-Naphthaldehyde + H+ + NADH  (cytosol)
   Genes: HMPREF9611_RS08860 or WP_002515577.1 or HMPREF9611_RS06390 or HMPREF9611_RS02330 or HMPREF9611_RS10725 or WP_002516672.1

8. NAD+:peptide-diphthamide N-(ADP-D-ribosyl)transferase
   NAD+ + Peptide diphthamide <=> H+ + Nicotinamide + Peptide N-(ADP-D-ribosyl)diphthamide  (cytosol)
   Genes: WP_002516498.1 or HMPREF9611_RS00910

9. primary_alcohol:NAD+ oxidoreductase
   Primary alcohol + NAD+ <=> Aldehyde + H+ + NADH  (cytosol)
   Genes: HMPREF9611_RS08860 or WP_002515577.1 or HMPREF9611_RS06390 or HMPREF9611_RS02330 or WP_002516672.1 or HMPREF9611_RS10725

10. [Acetyl-CoA carboxylase] phosphate phosphohydrolase
   [Acetyl-CoA carboxylase] phosphate + H2O <=> [Acetyl-CoA carboxylase] + H+ + phosphate  (cytosol)
   Genes: WP_002514537.1

11. Peroxidase (Multiple Substrates), EC 1.11.1.21, 1.11.1.6, 1.11.1.7
   Hydrogen peroxide + methanol => formaldehyde + 2 H2O  (cytosol)
   Genes: WP_002515777.1 or HMPREF9611_RS08490

12. Secondary_alcohol:NAD+ oxidoreductase
   Secondary alcohol + NAD+ <=> H+ + Ketone + NADH  (cytosol)
   Genes: HMPREF9611_RS10725 or WP_002516672.1 or HMPREF9611_RS06390 or HMPREF9611_RS02330 or WP_002515577.1 or HMPREF9611_RS08860

13. S-Adenosyl-L-methionine:tRNA-uridine 3-(3-amino-3-carboxypropyl)transferase
   tRNA-Uridine + S-Adenosyl-L-methionine <=> 5-Methylthioadenosine + 5 H+ + tRNA 3-(3-amino-3-carboxypropyl)-uridine  (cytosol)
   Genes: HMPREF9611_RS03905